Path2Models BMID000000140840: Synthesis and degradation of ketone bodies
Organism: Helicobacter pylori (strain G27)
2 reactions and 3 genes.
The model assigns no subsystems; reactions are grouped by the KEGG pathway of their KEGG reaction, so a group may be only a fragment of its pathway. Arrows are two-way because the pipeline did not curate directions.

reaction | equation | compartment | EC | gene rule | PMID
succinyl-CoA:acetoacetate CoA-transferase | acetoacetate + succinyl-CoA(5-) <=> acetoacetyl-CoA(4-) + succinate(2-) | intracellular | 2.8.3.5 | HPG27_647 or HPG27_648 | -
Acetyl-CoA:acetyl-CoA C-acetyltransferase | CoA + acetoacetyl-CoA(4-) <=> 2 acetyl-CoA(4-) | intracellular | 2.3.1.16, 2.3.1.9 | HPG27_646 | -

Genes: HPG27_646, HPG27_647, HPG27_648